One subsystem of SRR9222150.asm1 (Gibbons-Lab/2021_microbiome_course_data), a genome-scale metabolic model of an organism or community that the file does not name: 9 reactions and 14 genes.
The model file names no subsystems; reactions are grouped by the subsystem or pathway that their identifiers have in BiGG, VMH, KEGG or MetaCyc, so a group may be only a fragment of its pathway.

- L-Alanine ⇌ D-Alanine in the cytosol. Alanine racemase (EC 5.1.1.1), encoded by k141_27_3 or k141_36_52.
- 2-Oxoglutarate + L-Alanine ⇌ L-Glutamate + Pyruvate in the cytosol. L-alanine transaminase (EC 2.6.1.2), encoded by k141_199_130 or k141_35_61 or k141_72_56.
- 2-Oxoglutarate + L-Aspartate ⇌ L-Glutamate + Oxaloacetate in the cytosol. Aspartate transaminase (EC 2.6.1.1), encoded by k141_131_111 or k141_199_130 or k141_204_6 or k141_35_61.
- L-Asparagine + H2O → L-Aspartate + Ammonium in the periplasm. L-asparaginase (EC 3.5.1.1, 3.5.1.38, 3.5.5.4), encoded by k141_129_103.
- L-Asparagine + H2O → L-Aspartate + Ammonium in the cytosol. L-asparaginase (EC 3.5.1.1, 3.5.1.38, 3.5.5.4), encoded by k141_129_103 or k141_129_37 or k141_231_165.
- L-Aspartate + ATP + L-Glutamine + H2O → AMP + L-Asparagine + L-Glutamate + H+ + Diphosphate in the cytosol. Asparagine synthase (glutamine-hydrolysing) (EC 6.3.5.4), encoded by k141_231_165 or k141_72_60.
- L-Aspartate + ATP + Ammonium → AMP + L-Asparagine + H+ + Diphosphate in the cytosol. Asparagine synthetase (EC 6.3.1.1, 6.3.5.4), encoded by k141_231_136 or k141_72_60.
- L-Aspartate + H2O + O2 → Hydrogen peroxide + Ammonium + Oxaloacetate in the cytosol. L-aspartate oxidase (EC 1.4.3.16, 1.4.3.2), encoded by k141_207_11.
- L-Aspartate → Fumarate + Ammonium in the cytosol. L-aspartase (EC 4.3.1.1), encoded by k141_40_22.

Subsystem: Alanine and Aspartate Metabolism